A KEGG organism pathway
Organism: Paenibacillus sp. FSL H7-0737 (Prokaryotes > Bacteria > Bacilli > Paenibacillus)
The steps and any description are KEGG's general ones. This genome's genes are matched to them by orthology.

Reactions:
* UDP-glucose => UDP-glucuronate. UDP-glucose + H2O + 2 NAD+ <=> UDP-glucuronate + 2 NADH + 2 H+ (R00286, EC 1.1.1.22). Catalysed by UDPglucose 6-dehydrogenase: H70737_24375, H70737_04850.
* beta-D-Glucuronoside => D-Glucuronate. H2O + beta-D-Glucuronoside <=> D-Glucuronate + Alcohol (R01478, EC 3.2.1.31). Catalysed by beta-glucuronidase: H70737_15755.
* L-Xylulose 5-phosphate => L-Ribulose 5-phosphate. L-Ribulose 5-phosphate <=> L-Xylulose 5-phosphate (R03244, EC 5.1.3.22). Catalysed by L-ribulose-5-phosphate 3-epimerase: H70737_22420.
* L-Ribulose 5-phosphate <=> D-Xylulose 5-phosphate (R05850, EC 5.1.3.4). Catalysed by L-ribulose-5-phosphate 4-epimerase: araD (H70737_14550).
* D-Glucuronolactone <=> D-Glucarate. D-Glucuronolactone + NAD+ + 2 H2O <=> D-Glucarate + NADH + H+ (R02957, EC 1.2.1.3). Catalysed by aldehyde dehydrogenase (NAD+): H70737_29110.
* 2,5-Dioxopentanoate <=> 2-Oxoglutarate. 2,5-Dioxopentanoate + NADP+ + H2O <=> 2-Oxoglutarate + NADPH + H+ (R00264, EC 1.2.1.3). Catalysed by aldehyde dehydrogenase (NAD+): H70737_29110.

The pathway described above: Ascorbate and aldarate metabolism - Paenibacillus sp. FSL H7-0737
KEGG pathway paej00053
Class: Metabolism > Carbohydrate metabolism
